Vitamin B12 metabolism in Escherichia coli HM65
Subsystem of AGORA2 Escherichia coli HM65, a genome-scale metabolic model of Escherichia coli HM65, version 2.01. It holds 20 reactions and 9 genes.

- ATP + Cobinamide + H+ ⇌ Adenosyl cobinamide + triphosphate(5-) in the cytosol. Cobinamide adenyltransferase (EC 2.5.1.17), encoded by HM65_RS13690.
- Adenosyl cobinamide + ATP → Adenosyl cobinamide phosphate + ADP + H+ in the cytosol. Adenosyl cobinamide kinase (EC 2.7.1.156), encoded by HM65_RS11315 or WP_000951865.1.
- Adenosyl cobinamide phosphate + GTP + H+ → Adenosine-GDP-cobinamide + Diphosphate in the cytosol. Adenosyl cobinamide phosphate guanyltransferase (EC 2.7.1.156), no gene assigned.
- Adenosine-GDP-cobinamide + N1-(alpha-D-ribosyl)-5,6-dimethylbenzimidazole → Adenosylcobalamin + GMP + H+ in the cytosol. Adenosylcobalamin 5-phosphate synthase (EC 3.1.3.73), no gene assigned.
- ATP + Cob(I)alamin + H+ ⇌ Adenosylcobalamin + triphosphate(5-) in the cytosol. cob(I)alamin adenosyltransferase (EC 2.5.1.17), no gene assigned.
- Adenosyl cobinamide + GTP → Adenosyl cobinamide phosphate + GDP + H+ in the cytosol. Adenosyl cobinamide kinase (GTP) (EC 2.7.1.156), encoded by HM65_RS11315 or WP_000951865.1.
- S-Adenosyl-L-methionine + cobalt-precorrin 4 → S-Adenosyl-L-homocysteine + cobalt-precorrin 5 + H+ in the cytosol. precorrin-4 C11-methyltransferase (EC 2.1.1.133), no gene assigned.
- S-Adenosyl-L-methionine + Precorrin 1 ⇌ S-Adenosyl-L-homocysteine + dihydrosirohydrochlorin in the cytosol. S adenosyl L methionine precorrin 1 C methyltransferase, encoded by HM65_RS20060.
- S-Adenosyl-L-methionine + Uroporphyrinogen III ⇌ S-Adenosyl-L-homocysteine + H+ + Precorrin 1 in the cytosol. S adenosyl L methionine uroporphyrinogen III C methyltransferase, encoded by HM65_RS20060.
- dihydrosirohydrochlorin + NAD+ → H+ + NADH + sirohydrochlorin in the cytosol. sirohydrochlorin dehydrogenase (NAD) (EC 1.3.1.76, 2.1.1.107), no gene assigned.
- Fe2+ + sirohydrochlorin → 3 H+ + Siroheme in the cytosol. sirohydrochlorin ferrochelatase (EC 2.1.1.107, 1.3.1.76, 4.99.1.4), encoded by HM65_RS20060.
- S-Adenosyl-L-methionine + cobalt-precorrin 5 + H2O → Acetaldehyde + S-Adenosyl-L-homocysteine + cobalt-precorrin 6 + H+ in the cytosol. precorrin-5 C1-methyltransferase (EC 2.1.1.-), no gene assigned.
- cobalt-precorrin 8 ⇌ Cobyrinate in the cytosol. precorrin-8X methylmutase (EC 5.4.1.2), encoded by WP_001295873.1 or HM65_RS04575.
- 2 S-Adenosyl-L-methionine + Coproporphyrinogen III → 2 CO2 + 2 5-Deoxyadenosine + 2 L-methionine + Protoporphyrinogen IX in the cytosol. Oxygen Independent coproporphyrinogen-III oxidase (EC 1.3.99.22), encoded by HM65_RS14720.
- 3 Fumarate + Protoporphyrinogen IX → Protoporphyrin + 3 Succinate in the cytosol. protoporphyrinogen oxidase (anaerobic) (EC 1.3.3.4), encoded by HM65_RS18210.
- 2 Cob(II)yrinate a,c diamide + NADH → 2 Cob(I)yrinate a,c diamide + H+ + NAD+ in the cytosol. cob(II)yrinic acid a,c-diamide reductase (EC 1.16.8.1), no gene assigned.
- ATP + Cob(I)yrinate a,c diamide + H+ → Adenosyl cobyrinate diamide + triphosphate(5-) in the cytosol. cob(I)yrinic acid a,c-diamide adenosyltransferase (EC 2.5.1.17), encoded by HM65_RS13690.
- ATP + L-threonine → ADP + H+ + L-Threonine O-3-phosphate in the cytosol. L threonine kinase (EC 2.7.1.177), no gene assigned.
- H+ + Precorrin 8 → Hydrogenobyrinate in the cytosol. precorrin-8X methylmutase (EC 5.4.1.2), encoded by HM65_RS04575 or WP_001295873.1.
- N1-(5-Phospho-alpha-D-ribosyl)-5,6-dimethylbenzimidazole + H2O → phosphate + N1-(alpha-D-ribosyl)-5,6-dimethylbenzimidazole in the cytosol. alpha-ribazole 5-phosphate phosphatase (EC 3.1.3.-), encoded by HM65_RS04825.

Genes: HM65_RS11315, WP_000951865.1, HM65_RS13690, WP_001295873.1, HM65_RS04575, HM65_RS14720, HM65_RS20060, HM65_RS18210, HM65_RS04825